Tepidimicrobiaceae_MAG_11__testmultiplegenomes_RAST_fbamodel_SEED_model (TheMEMOLab/SalmonMicrobialGenomeAtlas_SMGA): Pantothenate and CoA biosynthesis
Organism: an organism or community that the file does not name
9 reactions and 4 genes.
The model file names no subsystems; reactions are grouped by the subsystem or pathway that their identifiers have in BiGG, VMH, KEGG or MetaCyc, so a group may be only a fragment of its pathway.

reaction | equation | compartment | EC | gene rule | PMID
rxn12510_c0: ATP:pantothenate 4'-phosphotransferase | ATP + PAN -> ADP + H+ + 4-phosphopantothenate | cytosol_0 | 2.7.1.33 | Tepidimicrobiaceae_MAG_11__testmultiplegenomes.RAST.CDS.978 | -
rxn09177_c0: 4 Phosphopantothenate L cysteine ligase | CTP + L-Cysteine + 4-phosphopantothenate -> PPi + CMP + 2 H+ + (R)-4'-Phosphopantothenoyl-L-cysteine | cytosol_0 | 6.3.2.5 | Tepidimicrobiaceae_MAG_11__testmultiplegenomes.RAST.CDS.1288 | -
rxn02341_c0: N-[(R)-4'-Phosphopantothenoyl]-L-cysteine carboxy-lyase | H+ + (R)-4'-Phosphopantothenoyl-L-cysteine -> CO2 + Phosphopantetheine | cytosol_0 | 4.1.1.36 | Tepidimicrobiaceae_MAG_11__testmultiplegenomes.RAST.CDS.1288 | -
rxn02175_c0: ATP:pantetheine-4'-phosphate adenylyltransferase | ATP + Phosphopantetheine -> PPi + Dephospho-CoA | cytosol_0 | 2.7.7.3 | Tepidimicrobiaceae_MAG_11__testmultiplegenomes.RAST.CDS.1916 | -
rxn00100_c0: ATP:dephospho-CoA 3'-phosphotransferase | ATP + Dephospho-CoA -> ADP + CoA + H+ | cytosol_0 | 2.7.1.24 | Tepidimicrobiaceae_MAG_11__testmultiplegenomes.RAST.CDS.1741 | -
rxn12512_c0: 4 Phosphopantothenate L cysteine ligase | ATP + L-Cysteine + 4-phosphopantothenate -> PPi + AMP + 2 H+ + (R)-4'-Phosphopantothenoyl-L-cysteine | cytosol_0 | 6.3.2.5, 6.3.2.51 | Tepidimicrobiaceae_MAG_11__testmultiplegenomes.RAST.CDS.1288 | -
rxn03047_c0: ATP:pantothenate 4'-phosphotransferase | ATP + N-Pantothenoylcysteine -> ADP + H+ + (R)-4'-Phosphopantothenoyl-L-cysteine | cytosol_0 | 2.7.1.33 | Tepidimicrobiaceae_MAG_11__testmultiplegenomes.RAST.CDS.978 | -
rxn02128_c0: ATP:pantothenate 4'-phosphotransferase | ATP + Pantetheine -> ADP + H+ + Phosphopantetheine | cytosol_0 | 2.7.1.33, 2.7.1.34 | Tepidimicrobiaceae_MAG_11__testmultiplegenomes.RAST.CDS.978 | -
rxn06023_c0: CoA:apo-[acyl-carrier-protein] pantetheinephosphotransferase | CoA + apo-ACP -> Adenosine 3-5-bisphosphate + ACP | cytosol_0 | 2.7.8.-, 2.7.8.7 | unknown gene | -

Genes: Tepidimicrobiaceae_MAG_11__testmultiplegenomes.RAST.CDS.1288, Tepidimicrobiaceae_MAG_11__testmultiplegenomes.RAST.CDS.1741, Tepidimicrobiaceae_MAG_11__testmultiplegenomes.RAST.CDS.1916, Tepidimicrobiaceae_MAG_11__testmultiplegenomes.RAST.CDS.978